Cardiolipin Biosynthesis CL(a-13:0/i-16:0/i-16:0/i-22:0) (SMP0046740, PW047646)

Organism: Homo sapiens
Category: Disease

Description
Cardiolipin (CL) is an important component of the inner mitochondrial membrane where it constitutes about 20% of the total lipid composition. It is essential for the optimal function of numerous enzymes that are involved in mitochondrial energy metabolism. (Wikipedia) Cardiolipin biosynthesis occurs mainly in the mitochondria, but there also exists an alternative synthesis route for CDP-diacylglycerol that takes place in the endoplasmic reticulum. This second route may supplement this pathway. All membrane-localized enzymes are coloured dark green in the image. First, dihydroxyacetone phosphate (or glycerone phosphate) from glycolysis is used by the cytosolic enzyme glycerol-3-phosphate dehydrogenase [NAD(+)] to synthesize sn-glycerol 3-phosphate. Second, the mitochondrial outer membrane enzyme glycerol-3-phosphate acyltransferase esterifies an acyl-group to the sn-1 position of sn-glycerol 3-phosphate to form 1-acyl-sn-glycerol 3-phosphate (lysophosphatidic acid or LPA). Third, the enzyme 1-acyl-sn-glycerol-3-phosphate acyltransferase converts LPA into phosphatidic acid (PA or 1,2-diacyl-sn-glycerol 3-phosphate) by esterifying an acyl-group to the sn-2 position of the glycerol backbone. PA is then transferred to the inner mitochondrial membrane to continue cardiolipin synthesis. Fourth, magnesium-dependent phosphatidate cytidylyltransferase catalyzes the conversion of PA into CDP-diacylglycerol. Fifth, CDP-diacylglycerol--glycerol-3-phosphate 3-phosphatidyltransferase synthesizes phosphatidylglycerophosphate (PGP). Sixth, phosphatidylglycerophosphatase and protein-tyrosine phosphatase dephosphorylates PGP to form phosphatidylglycerol (PG). Last, cardiolipin synthase catalyzes the synthesis of cardiolipin by transferring a phosphatidyl group from a second CDP-diacylglycerol to PG. It requires a divalent metal cation cofactor. Newly synthesized cardiolipins undergo remodeling, a process carried out by the enzyme tafazzin. A mutated tafazzin gene disrupts this post-synthetic remodeling and causes Barth syndrome (BTHS), an X-linked human disease (PMID: 16973164). BTHS patients seem to lack acyl specificity and consequently, many potential cardiolipin species can exist (PMID: 16226238).

Reactions and transport
1. NADH + Dihydroxyacetone phosphate + Hydrogen Ion => NAD + Glycerol 3-phosphate; catalysed by Glycerol-3-phosphate dehydrogenase [NAD(+)], cytoplasmic (GPD1)
2. Anteisotridecanoyl-CoA + Glycerol 3-phosphate => Coenzyme A + LPA(a-13:0/0:0); catalysed by Glycerol-3-phosphate acyltransferase 1, mitochondrial (GPAM)
3. Isohexadecanoyl-CoA + LPA(a-13:0/0:0) => Coenzyme A + PA(a-13:0/i-16:0); catalysed by 1-acyl-sn-glycerol-3-phosphate acyltransferase epsilon (AGPAT5)
4. Cytidine triphosphate + PA(a-13:0/i-16:0) => CDP-DG(a-13:0/i-16:0) + Pyrophosphate; catalysed by Phosphatidate cytidylyltransferase 2 (CDS2); EC 2.7.7.41
5. CDP-DG(a-13:0/i-16:0) + Glycerol 3-phosphate => Cytidine monophosphate + PGP(a-13:0/i-16:0); catalysed by CDP-diacylglycerol--glycerol-3-phosphate 3-phosphatidyltransferase, mitochondrial (PGS1); EC 2.7.8.5
6. Water + PGP(a-13:0/i-16:0) => Phosphate + PG(a-13:0/i-16:0); catalysed by Phosphatidylglycerophosphatase and protein-tyrosine phosphatase 1 (PTPMT1)
7. CDP-DG(i-16:0/i-22:0) + PG(a-13:0/i-16:0) => Cytidine monophosphate + CL(a-13:0/i-16:0/i-16:0/i-22:0); catalysed by Cardiolipin synthase (CRLS1)

Linked pathways
Glycolysis via Dihydroxyacetone phosphate

Proteins
Phosphatidate cytidylyltransferase 2 (CDS2, O95674); Cardiolipin synthase (CRLS1, Q9UJA2); CDP-diacylglycerol--glycerol-3-phosphate 3-phosphatidyltransferase, mitochondrial (PGS1, Q32NB8); Glycerol-3-phosphate acyltransferase 1, mitochondrial (GPAM, Q9HCL2); Glycerol-3-phosphate dehydrogenase [NAD(+)], cytoplasmic (GPD1, P21695); Phosphatidylglycerophosphatase and protein-tyrosine phosphatase 1 (PTPMT1, Q8WUK0); 1-acyl-sn-glycerol-3-phosphate acyltransferase epsilon (AGPAT5, Q9NUQ2)

Metabolites
Anteisotridecanoyl-CoA; CDP-DG(a-13:0/i-16:0); CDP-DG(i-16:0/i-22:0); CL(a-13:0/i-16:0/i-16:0/i-22:0); Coenzyme A; Cytidine monophosphate; Cytidine triphosphate; Dihydroxyacetone phosphate; Glycerol 3-phosphate; Hydrogen Ion; Isohexadecanoyl-CoA; LPA(a-13:0/0:0); NAD; NADH; PA(a-13:0/i-16:0); PG(a-13:0/i-16:0); PGP(a-13:0/i-16:0); Phosphate; Pyrophosphate; Water

References
PMID 16678169, PMID 21173190, PMID 22409430, PMID 18238778, PMID 16460752, PMID 24549054, PMID 7772607, PMID 14702039, PMID 17974005